GintestinalisAssemblageADH (maureencarey/paradigm): Valine, leucine and isoleucine degradation
Organism: an organism or community that the file does not name
3 reactions and 1 gene.
The model file names no subsystems; reactions are grouped by the subsystem or pathway that their identifiers have in BiGG, VMH, KEGG or MetaCyc, so a group may be only a fragment of its pathway.

1. 2-oxoisovalerate dehydrogenase (acylating; 4-methyl-2-oxopentaoate), EC 1.2.1.25
   4-Methyl-2-oxopentanoate + Coenzyme A + Nicotinamide adenine dinucleotide -> CO2 + Isovaleryl-CoA + Nicotinamide adenine dinucleotide - reduced  (cytosol)
   Genes: DHA2_33769-t26_1-p1

2. 2-oxoisovalerate dehydrogenase (acylating; 3-methyl-2-oxobutanoate), EC 1.2.1.25
   3-Methyl-2-oxobutanoate + Coenzyme A + Nicotinamide adenine dinucleotide -> CO2 + Isobutyryl-CoA + Nicotinamide adenine dinucleotide - reduced  (cytosol)
   Genes: DHA2_33769-t26_1-p1

3. 2-oxoisovalerate dehydrogenase (acylating; 3-methyl-2-oxopentanoate), EC 1.2.1.25
   (S)-3-Methyl-2-oxopentanoate + Coenzyme A + Nicotinamide adenine dinucleotide -> 2-Methylbutanoyl-CoA + CO2 + Nicotinamide adenine dinucleotide - reduced  (cytosol)
   Genes: DHA2_33769-t26_1-p1